One subsystem of SRR9206290.asm1 (Gibbons-Lab/2021_microbiome_course_data), a genome-scale metabolic model of an organism or community that the file does not name: 9 reactions and 8 genes.
The model file names no subsystems; reactions are grouped by the subsystem or pathway that their identifiers have in BiGG, VMH, KEGG or MetaCyc, so a group may be only a fragment of its pathway.

- 3-Methylbut-2-enoyl-CoA + ATP + Bicarbonate => 3-Methylglutaconyl-CoA + ADP + H+ + Phosphate in the cytosol. Methylcrotonoyl-CoA carboxylase (EC 6.4.1.4), encoded by k141_89_25 or (k141_89_23 and k141_89_25).
- 3-Methylglutaconyl-CoA + H2O <=> Hydroxymethylglutaryl CoA in the cytosol. Methylglutaconyl-CoA hydratase (EC 4.2.1.18), no gene assigned.
- 4-Methyl-2-oxopentanoate + Coenzyme A + Nicotinamide adenine dinucleotide <=> CO2 + Isovaleryl-CoA + Nicotinamide adenine dinucleotide - reduced in the cytosol. 2-oxoisovalerate dehydrogenase (acylating; 4-methyl-2-oxopentaoate) (EC 1.2.1.25), encoded by (k141_124_31 and k141_23_29) or (k141_23_29 and k141_23_30) or (k141_23_29 and k141_66_72) or (k141_124_31 and k141_23_29 and k141_23_30) or (k141_23_29 and k141_23_30 and k141_66_72).
- 3-Methyl-2-oxobutanoate + Coenzyme A + Nicotinamide adenine dinucleotide => CO2 + Isobutyryl-CoA + Nicotinamide adenine dinucleotide - reduced in the cytosol. 2-oxoisovalerate dehydrogenase (acylating; 3-methyl-2-oxobutanoate) (EC 1.2.1.25), encoded by (k141_124_31 and k141_23_29) or (k141_23_29 and k141_23_30) or (k141_23_29 and k141_66_72) or (k141_124_31 and k141_23_29 and k141_23_30) or (k141_23_29 and k141_23_30 and k141_66_72).
- (S)-3-Methyl-2-oxopentanoate + Coenzyme A + Nicotinamide adenine dinucleotide => 2-Methylbutanoyl-CoA + CO2 + Nicotinamide adenine dinucleotide - reduced in the cytosol. 2-oxoisovalerate dehydrogenase (acylating; 3-methyl-2-oxopentanoate) (EC 1.2.1.25), encoded by (k141_124_31 and k141_23_29) or (k141_23_29 and k141_23_30) or (k141_23_29 and k141_66_72) or (k141_124_31 and k141_23_29 and k141_23_30) or (k141_23_29 and k141_23_30 and k141_66_72).
- 2-Methylbutanoyl-CoA + Flavin adenine dinucleotide oxidized => Trans-2-Methylbut-2-enoyl-CoA + Flavin adenine dinucleotide reduced in the cytosol. 2-oxoisovalerate dehydrogenase (acylating; 3-methyl-2-oxopentanoate) (EC 1.3.99.3), no gene assigned.
- Trans-2-Methylbut-2-enoyl-CoA + H2O => (S)-3-Hydroxy-2-methylbutyryl-CoA in the cytosol. 2 Methylprop 2 enoyl CoA  2 Methylbut 2 enoyl CoA (EC 4.2.1.17), encoded by k141_107_22.
- (S)-3-Hydroxy-2-methylbutyryl-CoA + Nicotinamide adenine dinucleotide <=> 2-Methyl-3-acetoacetyl-CoA + H+ + Nicotinamide adenine dinucleotide - reduced in the cytosol. 3 hydroxyacyl CoA dehydrogenase  2 Methylacetoacetyl CoA (EC 1.1.1.178, 1.1.1.35), encoded by k141_131_24.
- 2-Methyl-3-acetoacetyl-CoA + Coenzyme A => Acetyl-CoA + Propanoyl-CoA in the cytosol. 2-Methylacetyl-CoA thiolase (EC 2.3.1.16, 2.3.1.9), no gene assigned.

Subsystem: Valine, leucine and isoleucine degradation